Methionine Metabolism in Ruminococcus champanellensis 18P13 JCM 17042 type strain 18P13
Subsystem of EMBL GEMs Ruminococcus champanellensis 18P13 JCM 17042 type strain 18P13, a genome-scale metabolic model of Ruminococcus champanellensis 18P13 JCM 17042 type strain 18P13. It holds 14 reactions and 8 genes.
The model file names no subsystems; reactions are grouped by the subsystem or pathway that their identifiers have in BiGG, VMH, KEGG or MetaCyc, so a group may be only a fragment of its pathway.

reaction | equation | compartment | EC | gene rule | PMID
HSERTA: Homoserine O trans acetylase | Acetyl-CoA + L-Homoserine ⇌ CoA + O Acetyl L homoserine | cytosol | 2.3.1.31 | WP_041326247.1 or metA [WP_041326315_1] | -
AHSERL2: O acetylhomoserine  thiol  lyase | Hydrogen sulfide + O Acetyl L homoserine → Acetate + H+ + L-Homocysteine | cytosol | 2.5.1.49 | RUM_RS03500 [WP_015557832_1] or WP_041326247.1 | -
AHCi: Adenosylhomocysteinase | S-Adenosyl-L-homocysteine + H2O ⇌ Adenosine + L-Homocysteine | cytosol | 3.3.1.1 | - | -
METS: Methionine synthase | 5-Methyltetrahydrofolate + L-Homocysteine → H+ + L-Methionine + 5,6,7,8-Tetrahydrofolate | cytosol | 2.1.1.13 | RUM_RS10815 [WP_015559139_1] | -
METAT: Methionine adenosyltransferase | ATP + H2O + L-Methionine → S-Adenosyl-L-methionine + Phosphate + Diphosphate | cytosol | 2.5.1.6 | metK [WP_015558345_1] | -
CYTOM: Cytosine 5 methyltransferase | S-Adenosyl-L-methionine + Cytosine ⇌ S-Adenosyl-L-homocysteine + H+ + 5-Methylcytosine | cytosol | 2.1.1.37 | dcm [WP_015557303_1] | -
AHCYSNS: S-adenosylhomocysteine nucleosidase | S-Adenosyl-L-homocysteine + H2O → Adenine + S-Ribosyl-L-homocysteine | cytosol | 3.2.2.9 | RUM_RS08180 [WP_015558665_1] | -
RHCCE: S-ribosylhomocysteine cleavage enzyme | S-Ribosyl-L-homocysteine → 4,5-dihydroxy-2,3-pentanedione + L-Homocysteine | cytosol | 4.4.1.21 | WP_041326685.1 | -
DHPTDCs2: 4,5-dihydroxy-2,3-pentanedione cyclization (spontaneous) | 4,5-dihydroxy-2,3-pentanedione → (2R,4S)-2-methyl-2,4-dihydroxydihydrofuran-3-one | cytosol | - | none (spontaneous) | -
MTHTHFSs: (2R,4S)-2-methyl-2,3,3,4-tetrahydroxytetrahydrofuran synthesis (spontaneous) | H2O + (2R,4S)-2-methyl-2,4-dihydroxydihydrofuran-3-one → (2R,4S)-2-methyl-2,3,3,4-tetrahydroxytetrahydrofuran | cytosol | - | none (spontaneous) | -
HSST: Homoserine O-succinyltransferase | L-Homoserine + Succinyl-CoA → CoA + O-Succinyl-L-homoserine | cytosol | 2.3.1.46 | metA [WP_041326315_1] | -
SHSL1: O-succinylhomoserine lyase (L-cysteine) | L-Cysteine + O-Succinyl-L-homoserine → L-Cystathionine + H+ + Succinate | cytosol | 2.5.1.48 | WP_041326247.1 | -
CYSTL: Cystathionine b-lyase | L-Cystathionine + H2O → L-Homocysteine + Ammonium + Pyruvate | cytosol | 4.4.1.8 | WP_041326247.1 | -
SHSL2r: O-succinylhomoserine lyase (H2S) | Hydrogen sulfide + O-Succinyl-L-homoserine → H+ + L-Homocysteine + Succinate | cytosol | 2.5.1.48 | WP_041326247.1 | -

Genes: RUM_RS08180, RUM_RS03500, WP_041326247.1, dcm, metA, metK, RUM_RS10815, WP_041326685.1